One subsystem of halo_metacycmodel_80 (Halo-GEM), a genome-scale metabolic model of an organism that the file does not name: 7 reactions and 6 genes.

reaction | equation | compartment | EC | gene rule | PMID
dUDP kinase | ATP + dUDP → ADP + dUTP | system | 2.7.4.6 | g2611 | -
dUTP diphosphatase;dUTP pyrophosphohydrolase;deoxyuridine 5'-triphosphate nucleotidohydrolase;deoxyuridine triphosphatase | dUTP + H2O → dUMP + diphosphate + H+ | system | 3.6.1.23, 3.6.1.9 | g2441 | -
dTMP synthase;thymidylate synthase;5,10-methylenetetrahydrofolate:dUMP C-methyltransferase | dUMP + (-)CH2H4folate → DIHYDROFOLATE-GLU-N + dTMP | system | 2.1.1.45 | g0598 | -
thymidylate kinase;dTMP kinase | ATP + dTMP → ADP + dTDP | system | 2.7.4.12, 2.7.4.13, 2.7.4.9 | g0316 | -
dTDP kinase | ATP + dTDP → ADP + dTTP | system | 2.7.4.6 | g1134 or g2611 | -
CDP reductase | CDP + Red-Thioredoxin → dCDP + Ox-Thioredoxin + H2O | system | 1.17.4.1 | g2066 | -
dCDP kinase | ATP + dCDP → ADP + dCTP | system | 2.7.4.6 | g1134 or g2611 | -

Subsystem: pyrimidine deoxyribonucleotides de novo biosynthesis I